One subsystem of W293_S158.asm1 (Gibbons-Lab/2023_cdiff_venturelli), a genome-scale metabolic model of an organism or community that the file does not name: 16 reactions and 16 genes.
The model file names no subsystems; reactions are grouped by the subsystem or pathway that their identifiers have in BiGG, VMH, KEGG or MetaCyc, so a group may be only a fragment of its pathway.

- 2 methylbutyraldehyde + Nicotinamide adenine dinucleotide - reduced <-> H+ + Isobutanol + Nicotinamide adenine dinucleotide in the cytosol. IBHH, encoded by W293_S158_k141_76_212 or W293_S158_k141_82_106.
- 3-Carboxy-2-hydroxy-4-methylpentanoate + Nicotinamide adenine dinucleotide -> 3-Carboxy-4-methyl-2-oxopentanoate + H+ + Nicotinamide adenine dinucleotide - reduced in the cytosol. 3-isopropylmalate dehydrogenase (EC 1.1.1.85), encoded by W293_S158_k141_44_38 or W293_S158_k141_9_43. Rhea 10892, 10893; KEGG R04426; MetaNetX MNXR100878.
- 3-Carboxy-4-methyl-2-oxopentanoate + H+ -> 4-Methyl-2-oxopentanoate + CO2 in the cytosol. 2-Oxo-4-methyl-3-carboxypentanoate decarboxylation (EC 1.1.1.85), encoded by W293_S158_k141_44_38 or W293_S158_k141_9_43 (can also be spontaneous). Rhea 25078, 25079; KEGG R01652; MetaNetX MNXR102180.
- 2-Oxoglutarate + L-Leucine <-> 4-Methyl-2-oxopentanoate + L-Glutamate in the cytosol. Leucine transaminase (EC 2.6.1.42, 2.6.1.6, 2.6.1.67), encoded by W293_S158_k141_81_28. Rhea 18321, 18322; KEGG R01090; MetaNetX MNXR96229.
- 2-Oxoglutarate + L-Valine <-> 3-Methyl-2-oxobutanoate + L-Glutamate in the cytosol. Valine transaminase (EC 2.6.1.42, 2.6.1.6), encoded by W293_S158_k141_81_28. Rhea 24813, 24814; KEGG R01214; MetaNetX MNXR96230.
- 3-Methyl-2-oxobutanoate + Acetyl-CoA + H2O -> 3-Carboxy-3-hydroxy-4-methylpentanoate + Coenzyme A + H+ in the cytosol. 2-isopropylmalate synthase (EC 2.3.3.13), encoded by W293_S158_k141_44_35. Rhea 21524, 21525; KEGG R01213; MetaNetX MNXR100879.
- 2-Isopropylmaleate + H2O <-> 3-Carboxy-3-hydroxy-4-methylpentanoate in the cytosol. 2-isopropylmalate hydratase (EC 4.2.1.33), encoded by W293_S158_k141_44_36 and W293_S158_k141_44_37. Rhea 16293, 16294; KEGG R03968; MetaNetX MNXR100826.
- 3-Methyl-2-oxobutanoate + L-Alanine <-> Pyruvate + L-Valine in the cytosol. Valine-pyruvate aminotransferase (EC 2.6.1.66), encoded by W293_S158_k141_64_80. Rhea 22912, 22913; KEGG R01215; MetaNetX MNXR105217.
- 2-Oxobutanoate + H+ + Pyruvate -> (S)-2-Aceto-2-hydroxybutanoate + CO2 in the cytosol. 2-aceto-2-hydroxybutanoate synthase (EC 2.2.1.6), encoded by W293_S158_k141_14_71. Rhea 27654, 27655; KEGG R08648; MetaNetX MNXR95260.
- (S)-2-Aceto-2-hydroxybutanoate + H+ + Nicotinamide adenine dinucleotide phosphate - reduced <-> (R)-2,3-Dihydroxy-3-methylpentanoate + Nicotinamide adenine dinucleotide phosphate in the cytosol. Ketol-acid reductoisomerase (2-Acetolactate) (EC 1.1.1.86), encoded by W293_S158_k141_14_72. Rhea 13493, 13494; MetaNetX MNXR100902.
- (R)-2,3-Dihydroxy-3-methylpentanoate -> (S)-3-Methyl-2-oxopentanoate + H2O in the cytosol. Dihydroxy-acid dehydratase (2,3-dihydroxy-3-methylpentanoate) (EC 4.2.1.9), encoded by W293_S158_k141_80_72. Rhea 27694, 27695; KEGG R05070; MetaNetX MNXR97359.
- H+ + 2 Pyruvate -> (S)-2-Acetolactate + CO2 in the cytosol. Acetolactate synthase (EC 2.2.1.6), encoded by W293_S158_k141_14_71. Rhea 25249, 25250; KEGG R00226; MetaNetX MNXR95271.
- 3-Carboxy-2-hydroxy-4-methylpentanoate <-> 2-Isopropylmaleate + H2O in the cytosol. 3-isopropylmalate dehydratase (EC 4.2.1.33), encoded by W293_S158_k141_44_36 and W293_S158_k141_44_37. Rhea 10676, 10677; KEGG R04001; MetaNetX MNXR100827.
- Flavin adenine dinucleotide oxidized + 2-methylbutanoyl-CoA -> Trans-2-Methylbut-2-enoyl-CoA + Flavin adenine dinucleotide reduced + 4 H+ in the cytosol. MB2CFO, encoded by W293_S158_k141_76_180 or W293_S158_k141_81_410.
- 2-Methyl-3-oxopropanoate + Coenzyme A + Nicotinamide adenine dinucleotide -> CO2 + Nicotinamide adenine dinucleotide - reduced + Propanoyl-CoA in the cytosol. Methylmalonate semialdehyde dehydrogenase (EC 1.2.1.27), encoded by W293_S158_k141_76_27. KEGG R00922; MetaNetX MNXR101662.
- L-Threonine -> 2-Oxobutanoate + Ammonium in the cytosol. L-threonine deaminase (EC 4.3.1.19), encoded by W293_S158_k141_55_215. Rhea 22108, 22109; KEGG R00996; MetaNetX MNXR104714.

Subsystem: Valine, leucine, and isoleucine metabolism